Redox Metabolism in an organism or community that the file does not name
Subsystem of SRR9222274.asm1 (Gibbons-Lab/2021_microbiome_course_data), a genome-scale metabolic model of an organism or community that the file does not name. It holds 4 reactions and 4 genes.
The model file names no subsystems; reactions are grouped by the subsystem or pathway that their identifiers have in BiGG, VMH, KEGG or MetaCyc, so a group may be only a fragment of its pathway.

1. Aldehyde dehydrogenase  formaldehyde  NAD (ALDD1), EC 1.2.1.46
   Formaldehyde + H2O + NAD+ => Formate + 2 H+ + NADH  (cytosol)
   Genes: k141_182_19

2. Nitronate Monooxygenase (NMO)
   Ethanolamine + Reduced FMN + O2 => Acetaldehyde + FMN C17H19N4O9P + Nitrite + 6 H+  (cytosol)
   Genes: k141_131_43

3. CMCBTFL
   Carboxymycobactin T (R=8 carbon, final carbon is carboxyl group) [cytosol] + Iron (Fe3+) [extracellular space] => Iron(III) chelated carboxymycobactin T (R=8 carbon, final carbon is carboxyl group) [cytosol]
   Genes: k141_131_32 and k141_83_85

4. CMCBTFU
   Iron(III) chelated carboxymycobactin T (R=8 carbon, final carbon is carboxyl group) => Carboxymycobactin T (R=8 carbon, final carbon is carboxyl group) + Iron (Fe3+) + H+  (cytosol)
   Genes: k141_131_32 and k141_83_85

Genes: k141_182_19, k141_131_32, k141_83_85, k141_131_43